Fructose and mannose metabolism in Rhizobium leguminosarum OV483
Subsystem of EMBL GEMs Rhizobium leguminosarum OV483, a genome-scale metabolic model of Rhizobium leguminosarum OV483. It holds 3 reactions and 5 genes.
The model file names no subsystems; reactions are grouped by the subsystem or pathway that their identifiers have in BiGG, VMH, KEGG or MetaCyc, so a group may be only a fragment of its pathway.

- D-Fructose 1-phosphate <=> Dihydroxyacetone phosphate + D-Glyceraldehyde in the cytosol. D Fructose 1 phosphate D glyceraldehyde 3 phosphate lyase (EC 4.1.2.13), encoded by WP_037058347.1 or WP_037061740.1.
- GTP + H+ + D-Mannose 1-phosphate => GDP-D-mannose + Diphosphate in the cytosol. Mannose 1 phosphate guanylyltransferase (EC 2.7.7.13), encoded by WP_037064544.1.
- Nicotinamide adenine dinucleotide + D-Sorbitol => D-Fructose + H+ + Nicotinamide adenine dinucleotide - reduced in the cytosol. D sorbitol dehydrogenase  D fructose producing (EC 1.1.1.15), encoded by WP_037058564.1 or WP_037060180.1.

Genes: WP_037058347.1, WP_037061740.1, WP_037064544.1, WP_037058564.1, WP_037060180.1